AGORA2 Bifidobacterium adolescentis L2 32: Citric acid cycle
Organism: Bifidobacterium adolescentis L2 32
18 reactions and 12 genes.

1. aconitase (half-reaction A, Citrate hydro-lyase), EC 4.2.1.3
   Citrate <-> cis-Aconitate + H2O  (cytosol)
   Genes: BIFADO_RS08955 and (WP_003810651.1 or BIFADO_RS08955)
   MetaNetX MNXR443

2. aconitase (half-reaction B, Isocitrate hydro-lyase), EC 4.2.1.3
   cis-Aconitate + H2O <-> Isocitrate  (cytosol)
   Genes: (WP_003810651.1 or BIFADO_RS08955) and BIFADO_RS08955
   MetaNetX MNXR30609

3. Isocitrate Dehydrogenase (NADP), EC 1.1.1.42
   Isocitrate + NADP+ -> 2-Oxoglutarate + CO2 + NADPH  (cytosol)
   Genes: 411481.5.1183_7.peg

4. 2-oxoglutarate dehydrogenase, EC 1.2.4.2
   2-Oxoglutarate + H+ + Thiamine diphosphate -> 3-Carboxy-1-hydroxypropyl-ThPP + CO2  (cytosol)
   Genes: 411481.5.1599_13.peg
   MetaNetX MNXR70375

5. 3-Carboxy-1-hydroxypropyl-ThPP:lipoamide, EC 1.2.4.2
   3-Carboxy-1-hydroxypropyl-ThPP + lipoamide <-> S-Succinyldihydrolipoamide + Thiamine diphosphate  (cytosol)
   Genes: 411481.5.1599_13.peg
   MetaNetX MNXR79613

6. Oxaloacetate synthase, reversible, EC 2.3.3.1, 2.3.3.3, 4.1.3.7
   Citrate + CoA + H+ <-> Acetyl-CoA + H2O + Oxaloacetate  (cytosol)
   Genes: 411481.5.779.peg
   MetaNetX MNXR1298

7. Malate Dehydrogenase, EC 1.1.1.299, 1.1.1.37
   L-malate + NAD+ <-> H+ + NADH + Oxaloacetate  (cytosol)
   Genes: 411481.5.77_38.peg
   Rhea 21435; KEGG R00342; MetaNetX MNXR101439

8. ITP oxaloacetate carboxy lyase adding ITP phosphoenolpyruvate forming
   ITP(3-) + Oxaloacetate <-> CO2 + IDP(3-) + Phosphoenolpyruvate  (cytosol)
   Genes: BIFADO_RS04155 or WP_003808474.1
   MetaNetX MNXR71850

9. phosphoenolpyruvate carboxykinase, EC 4.1.1.49
   ATP + Oxaloacetate <-> ADP + CO2 + Phosphoenolpyruvate  (cytosol)
   MetaNetX MNXR4383

10. succinate dehyrdogenase, EC 1.3.99.1
   FADH2 + Ubiquinone-8 <-> FAD + Ubiquinol-8  (cytosol)
   Genes: BIFADO_RS04810 and BIFADO_RS04805
   MetaNetX MNXR84240

11. fumarate reductase, EC 1.3.99.1
   Fumarate + Menaquinol 8 -> Menaquinone 8 + Succinate  (cytosol)
   Genes: BIFADO_RS04810 or (BIFADO_RS04805 and BIFADO_RS04810)
   MetaNetX MNXR26704

12. succinate dehydrogenase, EC 1.3.5.2
   FAD + Succinate <-> FADH2 + Fumarate  (cytosol)
   Genes: unknown gene and BIFADO_RS04805 and BIFADO_RS04810
   MetaNetX MNXR82874

13. fumarate reductase, EC 1.3.99.1
   2-Demethylmenaquinol 8 + Fumarate -> 2-Demethylmenaquinone 8 + Succinate  (cytosol)
   MetaNetX MNXR69006

14. succinate dehydrogenase (irreversible), EC 1.3.5.2
   Ubiquinone-8 + Succinate -> Fumarate + Ubiquinol-8  (cytosol)
   MetaNetX MNXR69008

15. fumarate reductase, EC 1.3.99.1
   Fumarate + Ubiquinol-8 -> Ubiquinone-8 + Succinate  (cytosol)

16. succinyl-CoA synthetase (ADP-forming), EC 6.2.1.5
   ATP + CoA + Succinate <-> ADP + phosphate + Succinyl-CoA  (cytosol)
   Genes: 411481.5.1150_20.peg or 411481.5.1151_21.peg
   MetaNetX MNXR4958

17. succinyl-CoA:enzyme N6-(dihydrolipoyl)lysine S-succinyltransferase, irreversible
   dihydrolipoamide + Succinyl-CoA -> S-Succinyldihydrolipoamide + CoA  (cytosol)
   Genes: 411481.5.1599_13.peg

18. Fumarase, EC 4.2.1.2
   Fumarate + H2O <-> L-malate  (cytosol)
   Rhea 12463; KEGG R01082; MetaNetX MNXR99705